Fatty acid biosynthesis in Tetrapisispora phaffii (strain ATCC 24235 / CBS 4417 / NBRC 1672 / NRRL Y-8282 / UCD 70-5)
Subsystem of Path2Models BMID000000142237, a genome-scale metabolic model of Tetrapisispora phaffii (strain ATCC 24235 / CBS 4417 / NBRC 1672 / NRRL Y-8282 / UCD 70-5). It holds 45 reactions and 14 genes.
The model assigns no subsystems; reactions are grouped by the KEGG pathway of their KEGG reaction, so a group may be only a fragment of its pathway. Arrows are two-way because the pipeline did not curate directions.

1. Hexadecanoyl-[acyl-carrier protein]:malonyl-CoA C-acyltransferase(decarboxylating, oxoacyl- and enoyl-reducing), EC 1.3.1.9, 2.3.1.86
   H(+) + NADH(2-) + trans-Hexadec-2-enoyl-[acp] <-> NAD(+) + palmitoyl-[acyl-carrier protein]  (intracellular)
   Genes: FAS1

2. R07762, EC 2.3.1.179, 2.3.1.199, 2.3.1.41
   CO(2) + 3-Oxostearoyl-[acp] + holo-[acyl-carrier protein] <-> carboxyacetyl-[acyl-carrier protein] + palmitoyl-[acyl-carrier protein]  (intracellular)
   Genes: CEM1 or TPHA0A02570 or ELO3

3. Oleoyl-[acyl-carrier protein] hydrolase, EC 2.3.1.85, 3.1.2.14
   H2O + palmitoyl-[acyl-carrier protein] <-> H(+) + palmitate + holo-[acyl-carrier protein]  (intracellular)
   Genes: FAS1

4. Tetradecanoyl-[acyl-carrier protein]:malonyl-[acyl-carrier-protein] C-acyltransferase (decarboxylating), EC 2.3.1.179, 2.3.1.180, 2.3.1.41, 2.3.1.85, 2.3.1.86
   CO(2) + 3-oxopalmitoyl-[acyl-carrier protein] + holo-[acyl-carrier protein] <-> carboxyacetyl-[acyl-carrier protein] + myristoyl-[acyl-carrier protein]  (intracellular)
   Genes: CEM1 or FAS2

5. dodecanoyl-[acyl-carrier-protein]:malonyl-[acyl-carrier-protein] C-acyltransferase (decarboxylating), EC 2.3.1.179, 2.3.1.180, 2.3.1.41, 2.3.1.85, 2.3.1.86
   CO(2) + 3-Oxotetradecanoyl-[acp] + holo-[acyl-carrier protein] <-> carboxyacetyl-[acyl-carrier protein] + a dodecanoyl-[acp]  (intracellular)
   Genes: CEM1 or FAS2

6. Dodecanoyl-[acyl-carrier protein]:malonyl-CoA C-acyltransferase(decarboxylating, oxoacyl- and enoyl-reducing), EC 1.3.1.9, 2.3.1.86
   H(+) + NADH(2-) + trans-Dodec-2-enoyl-[acp] <-> a dodecanoyl-[acp] + NAD(+)  (intracellular)
   Genes: FAS1

7. Dodecanoyl-[acyl-carrier protein]: malonyl-CoA C-acyltransferase(decarboxylating, oxoacyl- and enoyl-reducing and thioester-hydrolysing), EC 1.3.1.10, 2.3.1.85
   H(+) + trans-Dodec-2-enoyl-[acp] + NADPH <-> NADP(+) + a dodecanoyl-[acp]  (intracellular)
   Genes: FAS1

8. (3R)-3-Hydroxypalmitoyl-[acyl-carrier-protein]:NADP+ oxidoreductase, EC 1.1.1.100, 2.3.1.85, 2.3.1.86
   H(+) + 3-oxopalmitoyl-[acyl-carrier protein] + NADPH <-> (3R)-3-Hydroxypalmitoyl-[acyl-carrier protein] + NADP(+)  (intracellular)
   Genes: FAS2

9. (3R)-3-Hydroxypalmitoyl-[acyl-carrier-protein] hydro-lyase, EC 2.3.1.85, 2.3.1.86, 4.2.1.59, 4.2.1.61
   H2O + trans-Hexadec-2-enoyl-[acp] <-> (3R)-3-Hydroxypalmitoyl-[acyl-carrier protein]  (intracellular)
   Genes: FAS1

10. (3R)-3-Hydroxytetradecanoyl-[acyl-carrier-protein]:NADP+ oxidoreductase, EC 1.1.1.100, 2.3.1.85, 2.3.1.86
   H(+) + 3-Oxotetradecanoyl-[acp] + NADPH <-> (3R)-3-Hydroxytetradecanoyl-[acyl-carrier protein] + NADP(+)  (intracellular)
   Genes: FAS2

11. (3R)-3-Hydroxypalmitoyl-[acyl-carrier-protein] hydro-lyase, EC 2.3.1.85, 2.3.1.86, 4.2.1.59, 4.2.1.61
   H2O + trans-Tetradec-2-enoyl-[acp] <-> (3R)-3-Hydroxytetradecanoyl-[acyl-carrier protein]  (intracellular)
   Genes: FAS1

12. (3R)-3-Hydroxydodecanoyl-[acyl-carrier-protein]:NADP+ oxidoreductase, EC 1.1.1.100, 2.3.1.85, 2.3.1.86
   H(+) + 3-Oxododecanoyl-[acp] + NADPH <-> (R)-3-Hydroxydodecanoyl-[acp] + NADP(+)  (intracellular)
   Genes: FAS2

13. (3R)-3-Hydroxybutanoyl-[acyl-carrier-protein] hydro-lyase, EC 2.3.1.85, 2.3.1.86, 4.2.1.58, 4.2.1.59, 4.2.1.60, 4.2.1.61
   H2O + trans-Dodec-2-enoyl-[acp] <-> (R)-3-Hydroxydodecanoyl-[acp]  (intracellular)
   Genes: FAS1

14. (3R)-3-Hydroxydecanoyl-[acyl-carrier-protein]:NADP+ oxidoreductase, EC 1.1.1.100, 2.3.1.85, 2.3.1.86
   H(+) + 3-Oxodecanoyl-[acp] + NADPH <-> (3R)-3-Hydroxydecanoyl-[acyl-carrier protein] + NADP(+)  (intracellular)
   Genes: FAS2

15. (3R)-3-Hydroxybutanoyl-[acyl-carrier-protein] hydro-lyase, EC 2.3.1.85, 2.3.1.86, 4.2.1.58, 4.2.1.59, 4.2.1.60, 4.2.1.61
   H2O + trans-Dec-2-enoyl-[acp] <-> (3R)-3-Hydroxydecanoyl-[acyl-carrier protein]  (intracellular)
   Genes: FAS1

16. (3R)-3-Hydroxyoctanoyl-[acyl-carrier-protein]:NADP+ oxidoreductase, EC 1.1.1.100, 2.3.1.85, 2.3.1.86
   H(+) + 3-Oxooctanoyl-[acp] + NADPH <-> (3R)-3-Hydroxyoctanoyl-[acyl-carrier protein] + NADP(+)  (intracellular)
   Genes: FAS2

17. (3R)-3-Hydroxybutanoyl-[acyl-carrier-protein] hydro-lyase, EC 2.3.1.85, 2.3.1.86, 4.2.1.58, 4.2.1.59, 4.2.1.61
   H2O + trans-Oct-2-enoyl-[acp] <-> (3R)-3-Hydroxyoctanoyl-[acyl-carrier protein]  (intracellular)
   Genes: FAS1

18. (3R)-3-Hydroxyhexanoyl-[acyl-carrier-protein]:NADP+ oxidoreductase, EC 1.1.1.100, 2.3.1.85, 2.3.1.86
   H(+) + 3-Oxohexanoyl-[acp] + NADPH <-> (R)-3-Hydroxyhexanoyl-[acp] + NADP(+)  (intracellular)
   Genes: FAS2

19. (3R)-3-Hydroxybutanoyl-[acyl-carrier-protein] hydro-lyase, EC 2.3.1.85, 2.3.1.86, 4.2.1.58, 4.2.1.59
   H2O + trans-Hex-2-enoyl-[acp] <-> (R)-3-Hydroxyhexanoyl-[acp]  (intracellular)
   Genes: FAS1

20. (3R)-3-Hydroxybutanoyl-[acyl-carrier protein]:NADP+ oxidoreductase, EC 1.1.1.100, 2.3.1.85, 2.3.1.86
   H(+) + acetoacetyl-[acyl-carrier protein] + NADPH <-> NADP(+) + (3R)-3-Hydroxybutanoyl-[acyl-carrier protein]  (intracellular)
   Genes: FAS2

21. (3R)-3-Hydroxybutanoyl-[acyl-carrier-protein] hydro-lyase, EC 4.2.1.58, 4.2.1.59
   H2O + But-2-enoyl-[acyl-carrier protein] <-> (3R)-3-Hydroxybutanoyl-[acyl-carrier protein]  (intracellular)
   Genes: FAS1

22. R07763, EC 1.1.1.100
   H(+) + 3-Oxostearoyl-[acp] + NADPH <-> 3-Hydroxyoctadecanoyl-[acp] + NADP(+)  (intracellular)
   Genes: IFA38

23. R07764, EC 4.2.1.134
   H2O + (2E)-Octadecenoyl-[acp] <-> 3-Hydroxyoctadecanoyl-[acp]  (intracellular)
   Genes: PHS1

24. Hexadecanoyl-[acyl-carrier protein:malonyl-CoA C-acyltransferase(decarboxylating, oxoacyl- and enoyl-reducing and thioester-hydrolysing), EC 1.3.1.10, 2.3.1.85
   H(+) + trans-Hexadec-2-enoyl-[acp] + NADPH <-> NADP(+) + palmitoyl-[acyl-carrier protein]  (intracellular)
   Genes: FAS1

25. Tetradecanoyl-[acyl-carrier protein]:malonyl-CoA C-acyltransferase(decarboxylating, oxoacyl- and enoyl-reducing and thioester-hydrolysing), EC 1.3.1.10, 2.3.1.85
   H(+) + trans-Tetradec-2-enoyl-[acp] + NADPH <-> NADP(+) + myristoyl-[acyl-carrier protein]  (intracellular)
   Genes: FAS1

26. Tetradecanoyl-[acyl-carrier protein]:malonyl-CoA C-acyltransferase(decarboxylating, oxoacyl- and enoyl-reducing), EC 1.3.1.9, 2.3.1.86
   H(+) + NADH(2-) + trans-Tetradec-2-enoyl-[acp] <-> myristoyl-[acyl-carrier protein] + NAD(+)  (intracellular)
   Genes: FAS1

27. Decanoyl-[acyl-carrier protein]:malonyl-CoA C-acyltransferase(decarboxylating, oxoacyl- and enoyl-reducing), EC 1.3.1.9, 2.3.1.86
   H(+) + NADH(2-) + trans-Dec-2-enoyl-[acp] <-> decanoyl-[acyl-carrier protein] + NAD(+)  (intracellular)
   Genes: FAS1

28. Decanoyl-[acyl-carrier protein]:malonyl-[acyl-carrier-protein] C-acyltransferase (decarboxylating), EC 2.3.1.179, 2.3.1.180, 2.3.1.41, 2.3.1.85, 2.3.1.86
   CO(2) + 3-Oxododecanoyl-[acp] + holo-[acyl-carrier protein] <-> decanoyl-[acyl-carrier protein] + carboxyacetyl-[acyl-carrier protein]  (intracellular)
   Genes: CEM1 or FAS2

29. Decanoyl-[acyl-carrier protein]:malonyl-CoA C-acyltransferase(decarboxylating, oxoacyl- and enoyl-reducing and thioester-hydrolysing), EC 1.3.1.10, 2.3.1.85
   H(+) + trans-Dec-2-enoyl-[acp] + NADPH <-> decanoyl-[acyl-carrier protein] + NADP(+)  (intracellular)
   Genes: FAS1

30. Octanoyl-[acyl-carrier protein]:malonyl-CoA C-acyltransferase(decarboxylating, oxoacyl- and enoyl-reducing and thioester-hydrolysing), EC 1.3.1.10, 2.3.1.85
   H(+) + trans-Oct-2-enoyl-[acp] + NADPH <-> NADP(+) + octanoyl-[acyl-carrier protein]  (intracellular)
   Genes: FAS1

31. Hexanoyl-[acyl-carrier protein]:oxoacyl- and enoyl-reducing and thioester-hydrolysing), EC 1.3.1.10, 2.3.1.85
   H(+) + trans-Hex-2-enoyl-[acp] + NADPH <-> Hexanoyl-[acp] + NADP(+)  (intracellular)
   Genes: FAS1

32. hexanoyl-[acyl-carrier protein]:malonyl-[acyl-carrier-protein] C-acyltransferase (decarboxylating), EC 2.3.1.179, 2.3.1.180, 2.3.1.41, 2.3.1.85, 2.3.1.86
   CO(2) + 3-Oxooctanoyl-[acp] + holo-[acyl-carrier protein] <-> carboxyacetyl-[acyl-carrier protein] + Hexanoyl-[acp]  (intracellular)
   Genes: CEM1 or FAS2

33. Hexanoyl-[acyl-carrier protein]:malonyl-CoA C-acyltransferase(decarboxylating, oxoacyl- and enoyl-reducing), EC 1.3.1.9, 2.3.1.86
   H(+) + NADH(2-) + trans-Hex-2-enoyl-[acp] <-> Hexanoyl-[acp] + NAD(+)  (intracellular)
   Genes: FAS1

34. Octanoyl-[acyl-carrier protein]:malonyl-CoA C-acyltransferase(decarboxylating, oxoacyl- and enoyl-reducing), EC 1.3.1.9, 2.3.1.86
   H(+) + NADH(2-) + trans-Oct-2-enoyl-[acp] <-> NAD(+) + octanoyl-[acyl-carrier protein]  (intracellular)
   Genes: FAS1

35. Butyryl-[acyl-carrier protein]:malonyl-CoA C-acyltransferase(decarboxylating, oxoacyl- and enoyl-reducing), EC 1.3.1.9, 2.3.1.86
   H(+) + NADH(2-) + But-2-enoyl-[acyl-carrier protein] <-> Butyryl-[acp] + NAD(+)  (intracellular)
   Genes: FAS1

36. butyryl-[acyl-carrier protein]:malonyl-[acyl-carrier-protein] C-acyltransferase (decarboxylating), EC 2.3.1.179, 2.3.1.180, 2.3.1.41, 2.3.1.85, 2.3.1.86
   CO(2) + 3-Oxohexanoyl-[acp] + holo-[acyl-carrier protein] <-> carboxyacetyl-[acyl-carrier protein] + Butyryl-[acp]  (intracellular)
   Genes: CEM1 or FAS2

37. Butyryl-[acyl-carrier protein]:malonyl-CoA C-acyltransferase(decarboxylating, oxoacyl- and enoyl-reducing and thioester-hydrolysing), EC 1.3.1.10
   H(+) + But-2-enoyl-[acyl-carrier protein] + NADPH <-> Butyryl-[acp] + NADP(+)  (intracellular)
   Genes: FAS1

38. Octanoyl-[acyl-carrier protein]:malonyl-[acyl-carrier-protein] C-acyltransferase (decarboxylating), EC 2.3.1.179, 2.3.1.180, 2.3.1.41, 2.3.1.85, 2.3.1.86
   CO(2) + 3-Oxodecanoyl-[acp] + holo-[acyl-carrier protein] <-> carboxyacetyl-[acyl-carrier protein] + octanoyl-[acyl-carrier protein]  (intracellular)
   Genes: CEM1 or FAS2

39. Acyl-[acyl-carrier-protein]:malonyl-[acyl-carrier-protein] C-acyltransferase (decarboxylating), EC 2.3.1.179, 2.3.1.180, 2.3.1.41, 2.3.1.85, 2.3.1.86
   acetyl-[acyl-carrier protein] + carboxyacetyl-[acyl-carrier protein] <-> acetoacetyl-[acyl-carrier protein] + CO(2) + holo-[acyl-carrier protein]  (intracellular)
   Genes: FAS2 or CEM1

40. Malonyl-CoA:[acyl-carrier-protein] S-malonyltransferase, EC 2.3.1.0, 2.3.1.39, 2.3.1.85, 2.3.1.86
   CoA + carboxyacetyl-[acyl-carrier protein] <-> malonyl-CoA(5-) + holo-[acyl-carrier protein]  (intracellular)
   Genes: MCT1 or FAS1

41. acetyl-CoA:[acyl-carrier-protein] S-acetyltransferase, EC 2.3.1.179, 2.3.1.180, 2.3.1.38, 2.3.1.41, 2.3.1.85, 2.3.1.86
   CoA + acetyl-[acyl-carrier protein] <-> acetyl-CoA(4-) + holo-[acyl-carrier protein]  (intracellular)
   Genes: FAS1

42. Acetyl-CoA:carbon-dioxide ligase (ADP-forming), EC 6.4.1.2
   H(+) + malonyl-CoA(5-) + ADP + phosphate <-> acetyl-CoA(4-) + ATP + bicarbonate  (intracellular)
   Genes: TPHA0H02190

43. R07765, EC 1.3.1.93
   H(+) + NADH(2-) + (2E)-Octadecenoyl-[acp] <-> Octadecanoyl-[acyl-carrier protein] + NAD(+)  (intracellular)
   Genes: TSC13

44. Acyl-[acyl-carrier-protein],hydrogen-donor:oxygen oxidoreductase, EC 1.14.19.2
   Oleoyl-[acyl-carrier protein] + 2 H2O + an oxidized electron acceptor <-> Octadecanoyl-[acyl-carrier protein] + AH2 + dioxygen  (intracellular)
   Genes: OLE1

45. Palmitate:CoA ligase (AMP-forming), EC 6.2.1.12, 6.2.1.3
   diphosphate(3-) + AMP + palmitoyl-CoA <-> palmitate + CoA + ATP  (intracellular)
   Genes: FAA2 or TPHA0G01090 or TPHA0I00610